Lactobacillus rhamnosus strain Lr071 (Tjmoutinho/Lactobacillus): Arginine and proline metabolism
Organism: Lacticaseibacillus rhamnosus
12 reactions and 13 genes.
The model file names no subsystems; reactions are grouped by the subsystem or pathway that their identifiers have in BiGG, VMH, KEGG or MetaCyc, so a group may be only a fragment of its pathway.

1. ATP:L-glutamate 5-phosphotransferase, EC 2.7.2.11
   ATP + L-Glutamate <-> ADP + L-Glutamyl 5-phosphate  (cytosol)
   Genes: 47715__SBML_DOT]SBML_DOT__peg_._1871

2. L-glutamate-5-semialdehyde:NADP+ 5-oxidoreductase (phosphorylating), EC 1.2.1.41
   NADPH + H+ + L-Glutamyl 5-phosphate -> NADP + Phosphate + L-Glutamate5-semialdehyde  (cytosol)
   Genes: 47715__SBML_DOT]SBML_DOT__peg_._1872 or 47715__SBML_DOT]SBML_DOT__peg_._439

3. L-glutamate 5-semialdehyde dehydratase (spontaneous)
   L-Glutamate5-semialdehyde -> H2O + H+ + 1-Pyrroline-5-carboxylate  (cytosol)

4. L-Proline:NADP+ 5-oxidoreductase, EC 1.5.1.2
   NADP + L-Proline <-> NADPH + 2 H+ + 1-Pyrroline-5-carboxylate  (cytosol)
   Genes: 47715__SBML_DOT]SBML_DOT__peg_._409

5. L-Proline:NAD+ 5-oxidoreductase, EC 1.5.1.2
   NAD + L-Proline <-> NADH + 2 H+ + 1-Pyrroline-5-carboxylate  (cytosol)
   Genes: 47715__SBML_DOT]SBML_DOT__peg_._409

6. L-Ornithine:2-oxo-acid aminotransferase, EC 2.6.1.13
   L-Glutamate + L-Glutamate5-semialdehyde -> 2-Oxoglutarate + Ornithine  (cytosol)

7. L-ornithine carboxy-lyase (putrescine-forming), EC 4.1.1.17
   Ornithine + H+ -> CO2 + Putrescine  (cytosol)
   Genes: (47715__SBML_DOT]SBML_DOT__peg_._735 or 47715__SBML_DOT]SBML_DOT__peg_._950) or 47715__SBML_DOT]SBML_DOT__peg_._1414

8. L-Arginine:4-aminobutanoate amidinotransferase, EC 2.1.4.1
   L-Arginine + GABA <-> Ornithine + 4-Guanidinobutanoate  (cytosol)
   Genes: 47715__SBML_DOT]SBML_DOT__peg_._259 or 47715__SBML_DOT]SBML_DOT__peg_._2788 or 47715__SBML_DOT]SBML_DOT__peg_._2909 or 47715__SBML_DOT]SBML_DOT__peg_._610

9. gamma-glutamyl-gamma aminobutyric acid dehydrogenase, EC 1.2.1.-
   H2O + NADP + gamma-glutamyl-gamma-butyraldehyde -> NADPH + 2 H+ + gamma-Glutamyl-GABA  (cytosol)
   Genes: 47715__SBML_DOT]SBML_DOT__peg_._499

10. 4-Guanidinobutanamide amidohydrolase, EC 3.5.1.4
   H2O + 4-Guanidinobutanamide -> NH3 + 4-Guanidinobutanoate  (cytosol)
   Genes: 47715__SBML_DOT]SBML_DOT__peg_._2119

11. 4-aminobutanal:NAD+ 1-oxidoreductase, EC 1.2.1.-, 1.2.1.19, 1.2.1.3
   H2O + NAD + 4-Aminobutanal -> NADH + 2 H+ + GABA  (cytosol)
   Genes: 47715__SBML_DOT]SBML_DOT__peg_._499

12. rxn05126, EC 1.2.1.-
   H2O + NAD + gamma-glutamyl-gamma-butyraldehyde -> NADH + 2 H+ + gamma-Glutamyl-GABA  (cytosol)
   Genes: 47715__SBML_DOT]SBML_DOT__peg_._499